Gut microbiome atlas model msp_1584, a genome-scale metabolic model of Pseudoflavonifractor capillosus (metagenomic species pangenome msp_1584): subsystems with one or two reactions
The model file names no subsystems; reactions are grouped by the subsystem or pathway that their identifiers have in BiGG, VMH, KEGG or MetaCyc, so a group may be only a fragment of its pathway.

1. Pyrophosphate phosphohydrolase, EC 3.6.1.1
   H2O + PPi → 2 Phosphate + 2 H+  (cytosol)
Subsystem: (aminomethyl)phosphonate degradation

1. pyruvate:NAD+ 2-oxidoreductase (CoA-acetylating), EC 1.2.4.1, 1.8.1.4, 2.3.1.12, 1.2.1.51
   NAD + CoA + Pyruvate → NADH + CO2 + Acetyl-CoA  (cytosol)
Subsystem: pyruvate fermentation to acetate and lactate I

1. Superoxide:superoxide oxidoreductase, EC 1.15.1.1
   2 O2- → O2 + H2O2  (cytosol)
Subsystem: superoxide radicals degradation

1. O-Acetyl-L-homoserine acetate-lyase (adding methanethiol), EC 2.5.1.49, 4.2.99.10
   MTTL + O-Acetyl-L-homoserine → Acetate + L-Methionine + H+  (cytosol)
Subsystem: S-methyl-5-thio-alpha-D-ribose 1-phosphate degradation II

1. Propanoate:CoA ligase (AMP-forming), EC 6.2.1.17, 6.2.1.1
   ATP + CoA + H+ + Propionate → PPi + AMP + Propionyl-CoA  (cytosol)
Subsystem: beta-alanine biosynthesis II

1. Phosphoenolpyruvate:glycerone phosphotransferase, EC 2.7.1.121
   Phosphoenolpyruvate + Glycerone → Pyruvate + Glycerone-phosphate  (cytosol)
Subsystem: glycerol degradation V

1. Choline sulfate sulfohydrolase, EC 3.1.6.6
   H2O + Choline sulfate → Sulfate + H+ + Choline  (cytosol)
Subsystem: choline-O-sulfate degradation

1. D-Arabinose-5-phosphate ketol-isomerase, EC 5.3.1.13
   D-Arabinose5-phosphate ⇌ D-Ribulose5-phosphate  (cytosol)
Subsystem: superpathway of (Kdo)2-lipid A biosynthesis

1. UDP galactose:undecaprenyl-phosphate galactose phosphotransferase, EC 2.7.8.6
   UDP-galactose + Undecaprenylphosphate ⇌ UMP + alpha-D-Galactosyl-diphosphoundecaprenol  (cytosol)
Subsystem: succinoglycan biosynthesis

1. D-Arabinose ketol-isomerase, EC 5.3.1.3
   D-Arabinose ⇌ D-Ribulose  (cytosol)
Subsystem: D-arabinose degradation II

1. D-Gluconate:NAD+ 5-oxidoreductase, EC 1.1.1.69
   NADH + H+ + 5-Dehydrogluconate → NAD + GLCN  (cytosol)
2. D-Gluconate:NADP+ 5-oxidoreductase, EC 1.1.1.69
   NADPH + H+ + 5-Dehydrogluconate → NADP + GLCN  (cytosol)
Subsystem: L-idonate degradation

1. ATP:Sedoheptulose 7-phosphate 1-phosphotransferase, EC 2.7.1.11
   ATP + Sedoheptulose7-phosphate → ADP + Sedoheptulose 1,7-bisphosphate  (cytosol)
Subsystem: sedoheptulose bisphosphate bypass

1. L-Aspartate-4-semialdehyde hydro-lyase (adding pyruvate and, EC 4.2.1.52
   Pyruvate + L-Aspartate4-semialdehyde → 2 H2O + H+ + Dihydrodipicolinate  (cytosol)
Subsystem: L-lysine biosynthesis I

1. Succinyl-CoA:citramalate CoA-transferase, EC 2.8.3.7
   Succinyl-CoA + Itaconate ⇌ Succinate + Itaconyl-CoA  (cytosol)
Subsystem: C5-Branched dibasic acid metabolism

1. 4-Hydroxyphenylacetate:CoA ligase (AMP-forming), EC 6.2.1.30, 6.2.1.-
   ATP + CoA + H+ + 4-Hydroxyphenylacetate → PPi + AMP + 4-Hydroxyphenylacetyl-CoA  (cytosol)
2. 3,4-Dihydroxyphenylethyleneglycol:NAD+ oxidoreductase, EC 1.1.1.1
   NADH + H+ + 3,4-Dihydroxymandelaldehyde → NAD + 3,4-Dihydroxyphenylethyleneglycol  (cytosol)
Subsystem: Tyrosine metabolism

1. 7,8-Diaminononanoate:carbon-dioxide cyclo-ligase, EC 6.3.3.3
   ATP + CO2 + 7-8-Diaminononanoate → ADP + Phosphate + 3 H+ + Dethiobiotin  (cytosol)
2. 6-Carboxyhexanoyl-CoA:L-alanine C-carboxyhexanoyltransferase, EC 2.3.1.47
   L-Alanine + H+ + Pimeloyl-CoA → CoA + CO2 + 8-Amino-7-oxononanoate  (cytosol)
Subsystem: Biotin metabolism

1. O3-Acetyl-L-serine acetate-lyase (adding hydrogen sulfide), EC 2.5.1.47
   O-Acetyl-L-serine + Selenide ⇌ Acetate + H+ + Selenocysteine  (cytosol)
Subsystem: superpathway of seleno-compound metabolism

1. epsilon-Caprolactone lactonohydrolase, EC 3.1.1.17
   H2O + 2-Oxepanone → H+ + 6-Hydroxyhexanoate  (cytosol)
2. dicarboxylate acyl-coa dehydrogenase (c6:0), EC 1.3.99.-
   FADH2 + 5-Carboxy-2-pentenoyl-CoA → FAD + Adipyl-CoA  (cytosol)
Subsystem: Caprolactam degradation

1. (5-Glutamyl)-peptide:amino-acid 5-glutamyltransferase, EC 2.3.2.2
   H2O + Leukotriene C4 ⇌ L-Glutamate + LTD4  (cytosol)
Subsystem: arachidonate metabolites biosynthesis

1. 3-cis-Dodecenoyl-CoA delta3-cis-delta2-trans-isomerase, EC 5.3.3.8
   (3Z)-Dodecenoyl-CoA ⇌ (2E)-Dodecenoyl-CoA  (cytosol)
Subsystem: oleate beta-oxidation (isomerase-dependent, yeast)

1. 3-Ketolactose galactohydrolase, EC 3.2.1.23
   H2O + 3-Ketolactose → beta-D-Glucose + 3-Keto-beta-D-galactose  (cytosol)
Subsystem: lactose degradation II

1. beta-D-Glucosyl-2-coumarinate glucohydrolase, EC 3.2.1.21
   H2O + beta-D-Glucosyl-2-coumarinate → D-Glucose + 2-Coumarinate  (cytosol)
Subsystem: Phenylpropanoid biosynthesis

1. cis-3-phenylcyclohexa-3,5-diene-1,2-diol:NAD+ oxidoreductase, EC 1.3.1.56
   NAD + cis-2,3-Dihydro-2,3-dihydroxybiphenyl → NADH + H+ + 3-Phenylcatechol  (cytosol)
2. cis-3-phenylcyclohexa-3,5-diene-1,2-diol:NAD+ oxidoreductase, EC 1.3.1.56
   NAD + cis-2,3-Dihydro-2,3-dihydroxy-4'-chlorobiphenyl → NADH + H+ + 2,3-Dihydroxy-4'-chlorobiphenyl  (cytosol)
Subsystem: Dioxin degradation

1. UDP-N-acetyl-D-mannosamine:N-acetyl-beta-D-, EC 2.4.1.187
   UDP-N-acetyl-D-mannosamine + Undecaprenyl diphospho N-acetyl-glucosamine ⇌ UDP + N-Acetyl-beta-D-mannosaminyl-1,4-N-acetyl-D- glucosaminyldiphosphoundecaprenol  (cytosol)
Subsystem: poly(ribitol phosphate) wall teichoic acid biosynthesis I (B. subtilis)

1. (S)-3-Hydroxybutanoyl-CoA:NADP+ oxidoreductase, EC 1.1.1.157
   NADPH + H+ + Acetoacetyl-CoA → NADP + 3-Hydroxybutanoyl-CoA  (cytosol)
Subsystem: acetyl-CoA fermentation to butanoate II

1. Acylamide aminohydrolase, EC 3.5.1.4
   H2O + Benzamide → NH3 + Benzoate  (cytosol)
2. Nitrile aminohydrolase, EC 3.5.5.1
   2 H2O + Cyanobenzene ⇌ NH3 + Benzoate  (cytosol)
Subsystem: Aminobenzoate degradation

1. rxn03874, EC 4.2.1.17
   H2O + Crotonyl-CoA ⇌ 3-Hydroxybutanoyl-CoA  (cytosol)
Subsystem: unsaturated, even numbered fatty acid beta-oxidation

1. FMNH2:NAD+ oxidoreductase, EC 1.5.1.29
   NADH + FMN + H+ → NAD + FMNH2  (cytosol)
2. FMNH2:NADP+ oxidoreductase, EC 1.5.1.29
   NADPH + FMN + H+ → NADP + FMNH2  (cytosol)
Subsystem: Butirosin and neomycin biosynthesis

1. mycothiol:NAD+ oxidoreductase, EC 1.8.1.15
   NADH + H+ + Mycothione → NAD + 2 Mycothiol  (cytosol)
2. mycothiol:NADP+ oxidoreductase, EC 1.8.1.15
   NADP + 2 Mycothiol ⇌ NADPH + H+ + Mycothione  (cytosol)
Subsystem: arsenate detoxification III (mycothiol)

1. rxn04285, EC 2.6.1.89
   2-Oxoglutarate + dTDP-3-amino-3,6-dideoxy-D-glucose → L-Glutamate + dTDP-3-oxo-6-deoxy-D-glucose  (cytosol)
2. rxn04288, EC 2.6.1.-
   2-Oxoglutarate + dTDP-3-amino-3,4,6-trideoxy-D-glucose → L-Glutamate + dTDP-3-oxo-4,6-dideoxy-D-glucose  (cytosol)
Subsystem: Polyketide sugar unit biosynthesis

1. sedoheptulose-7-phosphate:D-glyceraldehyde-3-phosphate, EC 2.2.1.1
   ribose-5-phosphate + Aminofructose 6-phosphate → Sedoheptulose7-phosphate + Iminoerythrose 4-phosphate  (cytosol)
Subsystem: Biosynthesis of ansamycins

1. alcohol:NAD+ oxidoreductase, EC 1.1.1.1
   NADH + H+ + 1-Naphthaldehyde → NAD + 1-Naphthalenemethanol  (cytosol)
2. alcohol:NAD+ oxidoreductase, EC 1.1.1.1
   NADH + H+ + 2-Naphthaldehyde → NAD + (2-Naphthyl)methanol  (cytosol)
Subsystem: Naphthalene degradation

1. 1,2-Dihydronaphthalene-1,2-diol dehydrogenase, EC 1.3.1.20
   NADP + 1,2-Dihydronaphthalene-1,2-diol → NADPH + H+ + 1,2-Naphthalenediol  (cytosol)
Subsystem: Metabolism of xenobiotics by cytochrome P450

1. S-adenosyl-L-methionine:precorrin-1 C-methyltransferase, EC 2.1.1.107
   S-Adenosyl-homocysteine + H+ + Precorrin 2 → S-Adenosyl-L-methionine + Precorrin 1  (cytosol)
2. S-adenosyl-L-methionine:uroporphyrinogen-III C-methyltransferase, EC 2.1.1.107
   S-Adenosyl-homocysteine + H+ + Precorrin 1 → S-Adenosyl-L-methionine + UroporphyrinogenIII  (cytosol)
Subsystem: adenosylcobalamin biosynthesis II (aerobic)

1. formyl-CoA:oxalate CoA-transferase, EC 2.8.3.16
   Oxalate + Formyl-CoA ⇌ Formate + Oxalyl-CoA  (cytosol)
Subsystem: oxalate degradation II

1. fatty-acid--CoA ligase (tetradecanoate), EC 6.2.1.3
   ATP + CoA + H+ + Myristic acid → PPi + AMP + Myristoyl-CoA  (cytosol)
Subsystem: long-chain fatty acid activation

1. GDPmannose:dolichyl-phosphate O-beta-D-mannosyltransferase, EC 2.4.1.83
   GDP-mannose + Dolichyl phosphate ⇌ GDP + Dolichyl phosphate D-mannose  (cytosol)
Subsystem: N-Glycan biosynthesis

1. S-(5-deoxy-D-ribos-5-yl)-L-homocysteine homocysteine-lyase, EC 4.4.1.21
   S-Ribosylhomocysteine → Homocysteine + 4-5-dihydroxy-2-3-pentanedione  (cytosol)
Subsystem: S-adenosyl-L-methionine cycle I

1. rxn06663, EC 1.1.1.101
   NADPH + H+ + O-Alkylglycerone phosphate → NADP + 1-Alkyl-sn-glycero-3-phosphate  (cytosol)
Subsystem: Ether lipid metabolism

1. N-Acetyl-D-galactosaminyl-(N-acetylneuraminyl)-D-galactosyl-D-, EC 3.2.1.52
   H2O + GM2 → N-Acetyl-D-chondrosamine + GM3  (cytosol)
Subsystem: Glycosphingolipid biosynthesis - ganglio series

1. Penicillin hydrolase, EC 3.5.2.6
   H2O + Penam → H+ + Penicilloic acid  (cytosol)
Subsystem: Penicillin and cephalosporin biosynthesis

1. rxn07456, EC 6.3.5.5
   2 ATP + NH3 + H2CO3 → 2 ADP + Phosphate + H+ + Carbamoylphosphate  (cytosol)
Subsystem: UREA CYCLE

1. D-Ala-D-Ala dipeptidase, EC 3.4.13.22, 3.4.17.14
   H2O + Ala-Ala ⇌ 2 D-Alanine  (cytosol)
Subsystem: vancomycin resistance I

1. 3-hydroxy-5-methylhex-4-enoyl-CoA hydro-lyase, EC 4.2.1.17
   H2O + (2E)-5-Methylhexa-2,4-dienoyl-CoA → 3-Hydroxy-5-methylhex-4-enoyl-CoA  (cytosol)
Subsystem: Geraniol degradation

1. UDP-N-acetylglucosamine:undecaprenylphosphate N-acetylglucosamine -1-phosphate transferase, EC 2.7.8.33
   UDP-N-acetylglucosamine + Undecaprenylphosphate ⇌ UMP + Undecaprenyl diphospho N-acetyl-glucosamine  (cytosol)
Subsystem: enterobacterial common antigen biosynthesis

1. 2-Oxogluterate dehydrogenase, EC 1.2.4.2, 1.8.1.4, 2.3.1.61
   NAD + CoA + 2-Oxoglutarate → NADH + CO2 + Succinyl-CoA  (cytosol)
Subsystem: superpathway of cytosolic glycolysis (plants), pyruvate dehydrogenase and TCA cycle

1. ketol-acid reductoisomerase (2-Acetolactate), EC 1.1.1.86
   NADPH + H+ + 2-Aceto-2-hydroxybutanoate → NADP + 2,3-Dihydroxy-3-methylvalerate  (cytosol)
Subsystem: superpathway of branched chain amino acid biosynthesis

1. stearoyl-glycerol-3-phosphate O-acyltransferase, EC 2.3.1.15
   Glycerol-3-phosphate + strcoa → CoA + 1-octadecanoyl-sn-glycerol 3-phosphate  (cytosol)
Subsystem: superpathway of phospholipid biosynthesis I (bacteria)

1. rxn11510, EC 2.7.1.-
   ATP + fructoselysine → ADP + Fructoselysine 6-phosphate  (cytosol)
Subsystem: fructoselysine and psicoselysine degradation

1. beta-D-glucuronoside glucuronosohydrolase, EC 3.2.1.31
   H2O + Luteolin 7-O-[beta-D-glucuronosyl-(1->2)-beta-D-glucuronide]-4'-O-beta-D- glucuronide → Glucuronate + Luteolin 7-O-beta-D-diglucuronide  (cytosol)
Subsystem: Flavone and flavonol biosynthesis

1. (5-Glutamyl)-peptide:amino-acid 5-glutamyltransferase, EC 2.3.2.2
   Leukotriene C4 + Amino acid ⇌ LTD4 + 5-L-Glutamyl amino acid  (cytosol)
Subsystem: Arachidonic acid metabolism

1. tamoxifen,NADPH:oxygen oxidoreductase (N-oxide-forming), EC 1.14.13.8
   NADPH + O2 + Tamoxifen → H2O + NADP + Tamoxifen N-oxide  (cytosol)
Subsystem: Drug metabolism - cytochrome P450

1. 2-dehydro-L-idonate:NADP+ 5-oxidoreductase, EC 1.1.1.274
   NADP + L-Sorbosonate ⇌ NADPH + H+ + 2,5-diketo-D-gluconate  (cytosol)
Subsystem: ketogluconate metabolism

1. ATP synthase (four protons for one ATP) (periplasm), EC 3.6.3.14, 7.1.2.2
   ADP [cytosol] + Phosphate [cytosol] + 4 H+ [extracellularC] → H2O [cytosol] + ATP [cytosol] + 3 H+ [cytosol]
Subsystem: ATP biosynthesis

1. 4-Methyl-2-oxopentanoate:NAD+ oxidoreductase, EC 1.2.1.25
   ADP + Phosphate + Isovaleryl-CoA → ATP + CoA + Isovaleric acid  (cytosol)
Subsystem: L-leucine degradation I